A KEGG organism pathway
Organism: Sorangium cellulosum So ce56 (Prokaryotes > Bacteria > Myxococcota > Sorangium)
Projected from a reference pathway through KEGG orthologs, so not all of it need apply to this organism.

[Reactions]
D-Glucose => D-Glucose 6-phosphate. ATP + D-Glucose <=> ADP + D-Glucose 6-phosphate (R00299, EC 2.7.1.1, 2.7.1.2). Catalysed by hexokinase: hxk (sce6033); glucokinase: glk (sce4351).

This pathway is Neomycin, kanamycin and gentamicin biosynthesis - Sorangium cellulosum So ce56.
KEGG pathway scl00524
Class: Metabolism > Biosynthesis of other secondary metabolites
